indole-3-acetate biosynthesis II in an organism or community that the file does not name
Subsystem of Ectocarpus_Saccharina_orthofinder (natJimenez/eukaryo_methods), a genome-scale metabolic model of an organism or community that the file does not name. It holds 5 reactions and 8 genes.

1. tryptophan decarboxylase
   H+ + L-tryptophan => CO2 + tryptamine  (cytosol)
   Genes: CBN75443.1

2. 3-Indoleacetonitrile aminohydrolase
   (indole-3-yl)acetonitrile + 2 H2O => (indol-3-yl)acetate + ammonium  (cytosol)
   Genes: (CBJ27613.1) or (CBJ25483.1)

3. amidase
   (indol-3-yl)acetamide + H2O => (indol-3-yl)acetate + ammonium  (cytosol)
   Genes: (CBN78043.1) or (CBJ32713.1) or (CBN78968.1)

4. L-tryptophan:2-oxoglutarate aminotransferase
   2-oxoglutarate + L-tryptophan <=> L-glutamate + (indol-3-yl)pyruvate  (cytosol)
   Genes: CBJ48835.1

5. indole-3-pyruvate monooxygenase
   NADPH + oxygen + H+ + (indol-3-yl)pyruvate => H2O + (indol-3-yl)acetate + CO2 + NADP+  (cytosol)
   Genes: CBN76497.1

Genes: CBN75443.1, CBJ27613.1, CBJ25483.1, CBN76497.1, CBN78043.1, CBJ32713.1, CBN78968.1, CBJ48835.1